2702.95 (emmamglass/Gardnerella_Pangenome): Glycolysis / Gluconeogenesis
Organism: Gardnerella vaginalis
20 reactions and 30 genes.
The model file names no subsystems; reactions are grouped by the subsystem or pathway that their identifiers have in BiGG, VMH, KEGG or MetaCyc, so a group may be only a fragment of its pathway.
Gene identifiers with a prefix, such as sale:EPH95_00425, appear to be sequence matches in KEGG and can belong to other species.

reaction | equation | compartment | EC | gene rule | PMID
rxn38359_c: ATP:alpha-D-glucose 6-phosphotransferase | ATP + ALPHA-D-GLUCOSE <=> 6-O-phosphonato-alpha-D-glucopyranose + ADP + H+ | cytosol | 2.7.1.1, 2.7.1.2 | sale:EPH95_00425 or atm:ANT_08960 or gvh:HMPREF9231_0053 or sik:K710_0560 or sij:SCIP_0769 or ckl:CKL_1597 | -
rxn38399_c: RXN-6182 | 6-O-phosphonato-alpha-D-glucopyranose <=> 6-O-phosphonato-beta-D-fructofuranose | cytosol | 5.3.1.9 | sniv:SFSGTM_15350 or bln:Blon_0417 or vei:Veis_4222 | -
rxn33867_c: Phosphoglucomutase | Glucose-1-phosphate <=> D-glucose-6-phosphate | cytosol | 5.4.2.2, 5.4.2.5 | salx:SALLE_v1c03860 or sij:SCIP_0358 | -
rxn34220_c: Glucose-6-Phosphate Isomerase | D-glucose-6-phosphate <=> beta-D-Glucose 6-phosphate | cytosol | 5.1.3.15, 5.3.1.9 | sniv:SFSGTM_15350 or bln:Blon_0417 or vei:Veis_4222 | -
rxn33404_c: Glucokinase | ATP + beta-D-Glucose <=> ADP + H+ + beta-D-Glucose 6-phosphate | cytosol | 2.7.1.1, 2.7.1.2 | sale:EPH95_00425 or atm:ANT_08960 or gvh:HMPREF9231_0053 or sik:K710_0560 or sij:SCIP_0769 or ckl:CKL_1597 | -
rxn33486_c: Glucose-6-Phosphate Isomerase | beta-D-Glucose 6-phosphate <=> D-fructose-6-phosphate | cytosol | 5.3.1.9 | sniv:SFSGTM_15350 or bln:Blon_0417 or vei:Veis_4222 | -
rxn38097_c: 1,6-Diphosphofructose aldolase | 1,6-di-O-phosphonato-beta-D-fructofuranose <=> Glycerone-phosphate + Glyceraldehyde3-phosphate | cytosol | 4.1.2.13 | bla:BLA_0119 | -
rxn33035_c: Triosephosphate Isomerase | Glyceraldehyde3-phosphate <=> Glycerone-phosphate | cytosol | 5.3.1.1 | sij:SCIP_0661 | -
rxn38113_c: 3-phosphoglyceraldehyde dehydrogenase | NAD + Phosphate + Glyceraldehyde3-phosphate <=> NADH + H+ + 1,3-Bisphospho-D-glycerate | cytosol | 1.2.1.12, 1.2.1.59 | sij:SCIP_0858 | -
rxn38257_c: 3-PGK | ATP + 3-Phosphoglycerate <=> 1,3-Bisphospho-D-glycerate + ADP | cytosol | 2.7.2.3 | gvh:HMPREF9231_0796 | -
rxn38034_c: ALCOHOL-DEHYDROG-RXN | Ethanol + NAD <=> NADH + H+ + Acetaldehyde | cytosol | 1.1.1.1, 1.1.1.71 | pdo:PSDT_1346 or std:SPPN_10495 or hya:HY04AAS1_1631 or gvg:HMPREF0421_20841 | -
rxn35234_c: 2-Phospho-D-glycerate 2,3-phosphomutase | 3-Phosphoglycerate <=> 2-Phospho-D-glycerate | cytosol | 5.4.2.1, 5.4.2.11, 5.4.2.12 | bcho:BcFMB_06125 or gvg:HMPREF0421_20538 or gvi:gll1875 | -
rxn37953_c: 14-3-2-protein | 2-Phospho-D-glycerate <=> H2O + Phosphoenolpyruvate | cytosol | 4.2.1.11 | bde:BDP_0870 | -
rxn35242_c: ATP:pyruvate 2-O-phosphotransferase | ADP + Phosphoenolpyruvate + H+ <=> ATP + Pyruvate | cytosol | 2.7.1.40 | sij:SCIP_0545 | -
rxn31361_c: pyruvate dehydrogenase E1 component alpha subunit | Pyruvate + TPP + H+ => CO2 + 2-Hydroxyethyl-ThPP | cytosol | 1.2.4.1, 2.2.1.6, 4.1.1.1 | btp:D805_0308 or bsca:BBSC_2168 | -
rxn34240_c: (S)-Lactate:NAD+ oxidoreductase | L-Lactate + NAD <=> NADH + Pyruvate + H+ | cytosol | 1.1.1.27 | bpsp:AH67_06555 | -
rxn15314_c: Polyphosphate:D-glucose 6-phosphotransferase | ALPHA-D-GLUCOSE => 6-O-phosphonato-alpha-D-glucopyranose | cytosol | 2.7.1.63 | pdo:PSDT_0990 | -
rxn31329_c: Enzyme N6-(Dihydrolipoyl)Lysine:Nad+ Oxidoreductase; Dihydrolipoyl Dehydrogenase | Dihydrolipoamide-E + NAD <=> Enzyme N6-(lipoyl)lysine + NADH + H+ | cytosol | 1.8.1.4 | sij:SCIP_0493 | -
rxn34185_c: Aldose 1-epimerase | D-Glucose <=> beta-D-Glucose | cytosol | 5.1.3.3 | sij:SCIP_0859 | -
rxn06120_c: Polyphosphate:D-glucose 6-phosphotransferase | beta-D-Glucose => beta-D-Glucose 6-phosphate | cytosol | 2.7.1.63 | pdo:PSDT_0990 | -

Genes: sale:EPH95_00425, atm:ANT_08960, gvh:HMPREF9231_0053, sik:K710_0560, sij:SCIP_0769, ckl:CKL_1597, salx:SALLE_v1c03860, sij:SCIP_0358, bla:BLA_0119, sniv:SFSGTM_15350, bln:Blon_0417, vei:Veis_4222, sij:SCIP_0545, pdo:PSDT_1346, std:SPPN_10495, hya:HY04AAS1_1631, gvg:HMPREF0421_20841, bde:BDP_0870, bcho:BcFMB_06125, gvg:HMPREF0421_20538, gvi:gll1875, pdo:PSDT_0990, gvh:HMPREF9231_0796, btp:D805_0308, bsca:BBSC_2168, sij:SCIP_0493, sij:SCIP_0859, bpsp:AH67_06555, sij:SCIP_0661, sij:SCIP_0858